One subsystem of SRR9220424.asm1 (Gibbons-Lab/2021_microbiome_course_data), a genome-scale metabolic model of an organism or community that the file does not name: 31 reactions and 46 genes.
The model file names no subsystems; reactions are grouped by the subsystem or pathway that their identifiers have in BiGG, VMH, KEGG or MetaCyc, so a group may be only a fragment of its pathway.

1. 6-phospho-beta-glucosidase, EC 3.2.1.86
   H2O + Salicin 6-phosphate ⇌ 2-(Hydroxymethyl)phenol + D-Glucose 6-phosphate  (cytosol)
   Genes: k79_0_13

2. Glucose-6-phosphate phosphatase, EC 3.1.3.58, 3.1.3.9
   D-Glucose 6-phosphate + H2O → D-Glucose + Phosphate  (cytosol)
   Genes: k79_114_31 or k79_114_32 or k79_6_4

3. Aldose 1-epimerase (glucose)
   D-Glucose (glc__bD_c) ⇌ D-Glucose (glc__D_c)  (cytosol)
   Genes: k79_341_10

4. GalMr_2
   Alpha D-glucose ⇌ D-Glucose  (cytosol)
   Genes: k79_496_4

5. Hexokinase (D-glucose:ATP), EC 2.7.1.1, 2.7.1.2
   ATP + D-Glucose → ADP + D-Glucose 6-phosphate + H+  (cytosol)
   Genes: k79_268_10 or k79_6_4

6. Glucose-6-phosphate isomerase, EC 5.3.1.9
   D-Glucose 6-phosphate ⇌ D-Fructose 6-phosphate  (cytosol)
   Genes: k79_459_14

7. Fructose 6-phosphate aldolase, EC 4.1.2
   D-Fructose 6-phosphate ⇌ Dihydroxyacetone + Glyceraldehyde 3-phosphate  (cytosol)
   Genes: k79_105_7

8. Fructose-bisphosphate aldolase, EC 4.1.2.13
   D-Fructose 1,6-bisphosphate ⇌ Dihydroxyacetone phosphate + Glyceraldehyde 3-phosphate  (cytosol)
   Genes: k79_388_1

9. Triose-phosphate isomerase, EC 5.3.1.1
   Dihydroxyacetone phosphate ⇌ Glyceraldehyde 3-phosphate  (cytosol)
   Genes: k79_102_7 or k79_102_8

10. Glyceraldehyde-3-phosphate dehydrogenase, EC 1.2.1.12, 1.2.1.59
   Glyceraldehyde 3-phosphate + NAD+ + Phosphate ⇌ 3-Phospho-D-glyceroyl phosphate + H+ + NADH  (cytosol)
   Genes: k79_102_9

11. Glyceraldehyde-3-phosphate dehydrogenase (NAD(P)+) (phosphorylating), EC 1.2.1.13, 1.2.1.59
   3-Phospho-D-glyceroyl phosphate + H+ + NADPH → Glyceraldehyde 3-phosphate + NADP+ + Phosphate  (cytosol)
   Genes: k79_102_9

12. Phosphoglycerate kinase, EC 2.7.2.3
   3-Phospho-D-glycerate + ATP ⇌ 3-Phospho-D-glyceroyl phosphate + ADP  (cytosol)
   Genes: k79_102_8

13. Glucose 6 phosphate isomerase, EC 5.3.1.9
   Beta D glucose 6 phosphate ⇌ D-Fructose 6-phosphate  (cytosol)
   Genes: k79_459_14

14. Phosphofructokinase, EC 2.7.1.11
   ATP + D-Fructose 6-phosphate → ADP + D-Fructose 1,6-bisphosphate + H+  (cytosol)
   Genes: k79_164_2 or k79_19_15 or k79_370_16 or k79_496_3 or (k79_19_15 and k79_370_16) or (k79_370_16 and k79_496_3)

15. Fructose-bisphosphatase, EC 3.1.3.11
   D-Fructose 1,6-bisphosphate + H2O → D-Fructose 6-phosphate + Phosphate  (cytosol)
   Genes: k79_274_5 or k79_35_1 or k79_470_26

16. Glucose-6-phosphateisomerase,glycosome
   Alpha-D-glucose 6 phosphate ⇌ D-Fructose 6-phosphate  (cytosol)
   Genes: k79_459_14

17. Alcohol dehydrogenase (ethanol, NADP), EC 1.1.1.1, 1.1.1.184, 1.1.1.2, 1.1.1.21, 1.1.1.71
   Ethanol + NADP+ ⇌ Acetaldehyde + H+ + NADPH  (cytosol)
   Genes: k79_299_50 or k79_468_10

18. Enolase, EC 4.2.1.11
   D-Glycerate 2-phosphate ⇌ H2O + Phosphoenolpyruvate  (cytosol)
   Genes: k79_122_50 or k79_437_2 or k79_463_2

19. Pyruvate kinase, EC 2.7.1.40
   ADP + H+ + Phosphoenolpyruvate → ATP + Pyruvate  (cytosol)
   Genes: k79_173_9 or k79_240_34

20. L-lactate dehydrogenase, EC 1.1.1.27
   L-Lactate + NAD+ ⇌ H+ + NADH + Pyruvate  (cytosol)
   Genes: k79_110_33

21. Pyruvate dehydrogenase, EC 1.2.1.51, 1.2.4.1, 1.8.1.4, 2.3.1.12
   CoA + NAD+ + Pyruvate → Acetyl-CoA + CO2 + NADH  (cytosol)
   Genes: k79_21_24 or k79_394_11 or k79_394_17

22. Pyruvate-ferredoxin oxidoreductase, EC 1.2.7.1, 1.2.7.11
   CoA + 2 Oxidized ferredoxin + Pyruvate → Acetyl-CoA + CO2 + 2 Reduced ferredoxin + H+  (cytosol)
   Genes: k79_284_20

23. Phosphoenolpyruvate synthase, EC 2.7.9.2
   ATP + H2O + Pyruvate → AMP + 2 H+ + Phosphoenolpyruvate + Phosphate  (cytosol)
   Genes: k79_397_2 or k79_472_43 or k79_496_2

24. Glucose-1-phosphatase, EC 3.1.3.10
   D-Glucose 1-phosphate + H2O → D-Glucose + Phosphate  (cytosol)
   Genes: k79_114_32 or k79_470_26

25. Glucose-1-phosphate adenylyltransferase, EC 2.7.7.27
   ATP + D-Glucose 1-phosphate + H+ → ADPglucose + Diphosphate  (cytosol)
   Genes: k79_164_10 or k79_164_9 or k79_579_1 or (k79_164_10 and k79_579_2)

26. Glucokinase/hexokinase (glc-A)
   ATP + Alpha D-glucose → ADP + Alpha-D-glucose 6 phosphate + H+  (cytosol)
   Genes: k79_268_10

27. Phosphoglucomutase, EC 5.4.2.2, 5.4.2.5
   D-Glucose 1-phosphate ⇌ Alpha-D-glucose 6 phosphate  (cytosol)
   Genes: k79_161_10

28. Phosphoenolpyruvate carboxykinase (GTP), EC 4.1.1.32
   GTP + Oxaloacetate → CO2 + GDP + Phosphoenolpyruvate  (cytosol)
   Genes: k79_236_18

29. Phosphoglycerate mutase, EC 5.4.2.1, 5.4.2.11, 5.4.2.12
   D-Glycerate 2-phosphate ⇌ 3-Phospho-D-glycerate  (cytosol)
   Genes: k79_284_28 or k79_438_1 or k79_443_12

30. 1,4-alpha-glucan branching enzyme (glycogen -> bglycogen), EC 2.4.1.18
   Glycogen C6H10O5 → Branching glycogen  (cytosol)
   Genes: k79_470_19

31. Glycogen debranching enzyme (bglycogen -> glycogen), EC 2.4.1.18
   Branching glycogen → Glycogen C6H10O5  (cytosol)
   Genes: k79_192_2

Genes: k79_0_13, k79_299_50, k79_468_10, k79_122_50, k79_437_2, k79_463_2, k79_105_7, k79_388_1, k79_274_5, k79_35_1, k79_470_26, k79_114_32, k79_459_14, k79_114_31, k79_6_4, k79_341_10, k79_102_9, k79_470_19, k79_192_2, k79_164_10, k79_164_9, k79_579_1, k79_579_2, k79_268_10, k79_496_4, k79_110_33, k79_21_24, k79_394_11, k79_394_17, k79_236_18, k79_164_2, k79_19_15, k79_370_16, k79_496_3, k79_161_10, k79_102_8, k79_284_28, k79_438_1, k79_443_12, k79_284_20, k79_397_2, k79_472_43, k79_496_2, k79_173_9, k79_240_34, k79_102_7

Subsystem: Glycolysis / Gluconeogenesis